# Cardiolipin Biosynthesis CL(8:0/14:0/16:0/a-25:0) (SMP0674237)

Organism: Rattus norvegicus
Category: Metabolite Pathway / Metabolic
Propagated by homology from SMP0230198

## Description
Cardiolipin (CL) is an important component of the inner mitochondrial membrane where it constitutes about 20% of the total lipid composition. It is essential for the optimal function of numerous enzymes that are involved in mitochondrial energy metabolism (Wikipedia). Cardiolipin biosynthesis occurs mainly in the mitochondria, but there also exists an alternative synthesis route for CDP-diacylglycerol that takes place in the endoplasmic reticulum. This second route may supplement this pathway. All membrane-localized enzymes are coloured dark green in the image. First, dihydroxyacetone phosphate (or glycerone phosphate) from glycolysis is used by the cytosolic enzyme glycerol-3-phosphate dehydrogenase [NAD(+)] to synthesize sn-glycerol 3-phosphate. Second, the mitochondrial outer membrane enzyme glycerol-3-phosphate acyltransferase esterifies an acyl-group to the sn-1 position of sn-glycerol 3-phosphate to form 1-acyl-sn-glycerol 3-phosphate (lysophosphatidic acid or LPA). Third, the enzyme 1-acyl-sn-glycerol-3-phosphate acyltransferase converts LPA into phosphatidic acid (PA or 1,2-diacyl-sn-glycerol 3-phosphate) by esterifying an acyl-group to the sn-2 position of the glycerol backbone. PA is then transferred to the inner mitochondrial membrane to continue cardiolipin synthesis. Fourth, magnesium-dependent phosphatidate cytidylyltransferase catalyzes the conversion of PA into CDP-diacylglycerol. Fifth, CDP-diacylglycerol--glycerol-3-phosphate 3-phosphatidyltransferase synthesizes phosphatidylglycerophosphate (PGP). Sixth, phosphatidylglycerophosphatase and protein-tyrosine phosphatase dephosphorylates PGP to form phosphatidylglycerol (PG). Last, cardiolipin synthase catalyzes the synthesis of cardiolipin by transferring a phosphatidyl group from a second CDP-diacylglycerol to PG. It requires a divalent metal cation cofactor.

## References
PMID 15057822, PMID 22673903, PMID 15489334, PMID 15632090